A KEGG organism pathway
Organism: Brucella suis bv. 2 PT09172 (Prokaryotes > Bacteria > Alphaproteobacteria > Brucella)
Genes are placed on KEGG's reference pathway by orthology. The organism may not use every step.

Reactions:
  L-Aspartate => 4-Phospho-L-aspartate. ATP + L-Aspartate <=> ADP + 4-Phospho-L-aspartate (R00480, EC 2.7.2.4). Catalysed by aspartate kinase: BSPT2_I1673.
  Sulfate => Adenylyl sulfate. ATP + Sulfate <=> Diphosphate + Adenylyl sulfate (R00529, EC 2.7.7.4). Catalysed by bifunctional enzyme CysN/CysC: cysN (BSPT2_I0194); sulfate adenylyltransferase subunit 2: cysD (BSPT2_I0193).
  Pyruvate + L-Aspartate 4-semialdehyde => (2S,4S)-4-Hydroxy-2,3,4,5-tetrahydrodipicolinate. L-Aspartate 4-semialdehyde + Pyruvate <=> (2S,4S)-4-Hydroxy-2,3,4,5-tetrahydrodipicolinate + H2O (R10147, EC 4.3.3.7). Catalysed by 4-hydroxy-tetrahydrodipicolinate synthase: dapA (BSPT2_I1059), BSPT2_II0361.
  (2S,4S)-4-Hydroxy-2,3,4,5-tetrahydrodipicolinate => 2,3,4,5-Tetrahydrodipicolinate. 2,3,4,5-Tetrahydrodipicolinate + NAD+ + H2O <=> (2S,4S)-4-Hydroxy-2,3,4,5-tetrahydrodipicolinate + NADH + H+ (R04198, EC 1.17.1.8). Catalysed by 4-hydroxy-tetrahydrodipicolinate reductase: dapB (BSPT2_II1004).
  (2S,4S)-4-Hydroxy-2,3,4,5-tetrahydrodipicolinate => 2,3,4,5-Tetrahydrodipicolinate. 2,3,4,5-Tetrahydrodipicolinate + NADP+ + H2O <=> (2S,4S)-4-Hydroxy-2,3,4,5-tetrahydrodipicolinate + NADPH + H+ (R04199, EC 1.17.1.8). Catalysed by 4-hydroxy-tetrahydrodipicolinate reductase: dapB.

Other genes on the map:
  asd (BSPT2_II0828): Aspartate-semialdehyde dehydrogenase [K00133; EC 1.2.1.11]

Name of this pathway: Monobactam biosynthesis - Brucella suis bv. 2 PT09172
KEGG pathway bsuv00261
Class: Metabolism > Biosynthesis of other secondary metabolites

Monobactams are beta-lactam antibiotics containing a monocyclic beta-lactam nucleus, which is structurally different from penicillin and cephalosporin core structures with another fused ring. This diagram shows biosynthesis of nocardicin A, a naturally occurring monobactam, via the pentapeptide formed by condensation of L-4-hydroxyphenylglycine (L-pHPG), L-arginine and L-serine. Other naturally occurring monobactams are also shown but the biosynthetic pathway is not yet fully characterized. Sulfazecin and other 3-aminomonobactamic acid derivatives are derived from serine or threonine, and tabtoxinine-beta-lactam is a phytotoxin. Aztreonam, a synthetic monobactam originally isolated as SQ 26,180 from Chromobacterium violaceum, is the first clinically used monobactam.
